# Metabolic pathways - Rhipicephalus microplus (southern cattle tick) (part 3 of 10)
KEGG pathway rmp01100
Organism: Rhipicephalus microplus (southern cattle tick) (Eukaryotes > Animals > other Arthropods > Chelicerates)
Projected from a reference pathway through KEGG orthologs, so not all of it need apply to this organism.

## Pyrimidine ribonucleotide biosynthesis, UMP => UDP/UTP,CDP/CTP (module M00052, complete in this genome)
Step 4: CTP <=> CDP. ATP + CDP <=> ADP + CTP (R00570, EC 2.7.4.6). Catalysed by nucleoside-diphosphate kinase: nmdyn-D6, 119170207, 119170325, nmdyn-D7, 119179593, awd, 119187341.

## C1-unit interconversion, eukaryotes (module M00141, complete in this genome)
Step 1: Tetrahydrofolate <=> 5,10-Methylenetetrahydrofolate. 5,10-Methylenetetrahydrofolate + Glycine + H2O <=> Tetrahydrofolate + L-Serine (R00945, EC 2.1.2.1). Catalysed by glycine hydroxymethyltransferase: 119172034, Shmt (119180257).
Step 2: 5,10-Methylenetetrahydrofolate <=> 5,10-Methenyltetrahydrofolate. 5,10-Methylenetetrahydrofolate + NADP+ <=> 5,10-Methenyltetrahydrofolate + NADPH (R01220, EC 1.5.1.5). Catalysed by methylenetetrahydrofolate dehydrogenase (NADP+) / methenyltetrahydrofolate cyclohydrolase / formyltetrahydrofolate synthetase: pug (119164035). Alternatively: 5,10-Methylenetetrahydrofolate + NAD+ <=> 5,10-Methenyltetrahydrofolate + NADH (R01218, EC 1.5.1.15). Catalysed by methylenetetrahydrofolate dehydrogenase(NAD+) / 5,10-methenyltetrahydrofolate cyclohydrolase: Nmdmc (119187749).
Step 3: 5,10-Methenyltetrahydrofolate <=> 10-Formyltetrahydrofolate. 5,10-Methenyltetrahydrofolate + H2O <=> 10-Formyltetrahydrofolate + H+ (R01655, EC 3.5.4.9). Catalysed by methylenetetrahydrofolate dehydrogenase (NADP+) / methenyltetrahydrofolate cyclohydrolase / formyltetrahydrofolate synthetase: pug; methylenetetrahydrofolate dehydrogenase(NAD+) / 5,10-methenyltetrahydrofolate cyclohydrolase: Nmdmc.
Step 4: 10-Formyltetrahydrofolate <=> Tetrahydrofolate. Tetrahydrofolate + Formate + ATP <=> ADP + Orthophosphate + 10-Formyltetrahydrofolate (R00943, EC 6.3.4.3). Catalysed by methylenetetrahydrofolate dehydrogenase (NADP+) / methenyltetrahydrofolate cyclohydrolase / formyltetrahydrofolate synthetase: pug.

## Tyrosine degradation, tyrosine => homogentisate (module M00044, complete in this genome)
Step 1: L-Tyrosine <=> 3-(4-Hydroxyphenyl)pyruvate. L-Tyrosine + 2-Oxoglutarate <=> 3-(4-Hydroxyphenyl)pyruvate + L-Glutamate (R00734, EC 2.6.1.1, 2.6.1.5). Catalysed by tyrosine aminotransferase: Tat; aspartate aminotransferase, cytoplasmic: Got1 (119175847); aspartate aminotransferase, mitochondrial: Got2 (119174832).
Step 2: 3-(4-Hydroxyphenyl)pyruvate <=> Homogentisate. 3-(4-Hydroxyphenyl)pyruvate + Oxygen <=> Homogentisate + CO2 (R02521, EC 1.13.11.27). Catalysed by 4-hydroxyphenylpyruvate dioxygenase: Hpd (119179585).
Step 3: Homogentisate <=> 4-Maleylacetoacetate. Homogentisate + Oxygen <=> 4-Maleylacetoacetate (R02519, EC 1.13.11.5). Catalysed by homogentisate 1,2-dioxygenase: 119174293, 119174294.
Step 4: 4-Maleylacetoacetate <=> 4-Fumarylacetoacetate (R03181, EC 5.2.1.2). Catalysed by maleylacetoacetate isomerase: 119167199, 119167200, 119167364, 119167412, 119168456, 119182721, 119186867.
Step 5: 4-Fumarylacetoacetate <=> Acetoacetate + Fumarate. Acetoacetate + Fumarate <=> 4-Fumarylacetoacetate + H2O (R01364, EC 3.7.1.2). Catalysed by fumarylacetoacetase: Faa (119172238).

## Coenzyme A biosynthesis, pantothenate => CoA (module M00120, complete in this genome)
Step 1: Pantothenate <=> D-4'-Phosphopantothenate. ATP + Pantothenate <=> ADP + D-4'-Phosphopantothenate (R03018, EC 2.7.1.33). Catalysed by type II pantothenate kinase: 119163587, fbl (119175963).
Step 2: D-4'-Phosphopantothenate <=> (R)-4'-Phosphopantothenoyl-L-cysteine. ATP + D-4'-Phosphopantothenate + L-Cysteine <=> AMP + Diphosphate + (R)-4'-Phosphopantothenoyl-L-cysteine (R04230, EC 6.3.2.51). Catalysed by phosphopantothenate---cysteine ligase (ATP): 119171884.
Step 3: (R)-4'-Phosphopantothenoyl-L-cysteine <=> Pantetheine 4'-phosphate. (R)-4'-Phosphopantothenoyl-L-cysteine <=> Pantetheine 4'-phosphate + CO2 (R03269, EC 4.1.1.36). Catalysed by phosphopantothenoylcysteine decarboxylase: Ppcdc (119180991).
Step 4: Pantetheine 4'-phosphate <=> Dephospho-CoA. ATP + Pantetheine 4'-phosphate <=> Diphosphate + Dephospho-CoA (R03035, EC 2.7.7.3). Catalysed by phosphopantetheine adenylyltransferase / dephospho-CoA kinase: Ppat-Dpck (119188182).
Step 5: Dephospho-CoA <=> CoA. ATP + Dephospho-CoA <=> ADP + CoA (R00130, EC 2.7.1.24). Catalysed by phosphopantetheine adenylyltransferase / dephospho-CoA kinase: Ppat-Dpck.

## Sphingosine biosynthesis (module M00099, complete in this genome)
Step 1: Palmitoyl-CoA <=> 3-Dehydrosphinganine. Palmitoyl-CoA + L-Serine <=> 3-Dehydrosphinganine + CoA + CO2 (R01281, EC 2.3.1.50). Catalysed by serine palmitoyltransferase: 119167072, Spt-I (119181227).
Step 2: 3-Dehydrosphinganine <=> Sphinganine. Sphinganine + NADP+ <=> 3-Dehydrosphinganine + NADPH + H+ (R02978, EC 1.1.1.102). Catalysed by 3-dehydrosphinganine reductase: Kdsr (119174212).
Step 3: Sphinganine <=> Dihydroceramide. Acyl-CoA + Sphinganine <=> CoA + Dihydroceramide (R06517, EC 2.3.1.291, 2.3.1.299). Catalysed by sphingoid base N-stearoyltransferase: 119171909; sphingoid base N-palmitoyltransferase: 119159735.
Step 4: Dihydroceramide <=> N-Acylsphingosine. Dihydroceramide + 2 Ferrocytochrome b5 + Oxygen + 2 H+ <=> N-Acylsphingosine + 2 Ferricytochrome b5 + 2 H2O (R06519, EC 1.14.19.17). Catalysed by sphingolipid 4-desaturase/C4-monooxygenase: ifc (119167415).
Step 5: N-Acylsphingosine <=> Sphingosine. N-Acylsphingosine + H2O <=> Fatty acid + Sphingosine (R01494, EC 3.5.1.23). Catalysed by acid ceramidase: 119170212; neutral ceramidase: CDase (119187678).

## N-glycan precursor trimming (module M00073, complete in this genome)
Step 1: (Glc)3 (GlcNAc)2 (Man)9 (Asn)1 <=> (Glc)2 (GlcNAc)2 (Man)9 (Asn)1. H2O + G00009 <=> beta-D-Glucose + G00171 (R05979, EC 3.2.1.106). Catalysed by mannosyl-oligosaccharide glucosidase: GCS1 (119175791).
Step 2: (Glc)2 (GlcNAc)2 (Man)9 (Asn)1 <=> (Glc)1 (GlcNAc)2 (Man)9 (Asn)1. H2O + G00171 <=> D-Glucose + G00010 (R05980, EC 3.2.1.207). Catalysed by mannosyl-oligosaccharide alpha-1,3-glucosidase: GCS2alpha (119166903).
Step 3: (Glc)1 (GlcNAc)2 (Man)9 (Asn)1 <=> (GlcNAc)2 (Man)9 (Asn)1. H2O + G00010 <=> D-Glucose + G00011 (R05981, EC 3.2.1.207). Catalysed by mannosyl-oligosaccharide alpha-1,3-glucosidase: GCS2alpha.
Step 4: (GlcNAc)2 (Man)9 (Asn)1 <=> (GlcNAc)2 (Man)8 (Asn)1. H2O + G00011 <=> D-Mannose + G10694 (R06722, EC 3.2.1.209). Catalysed by endoplasmic reticulum Man9GlcNAc2 1,2-alpha-mannosidase: alpha-Man-Ib (119187535).
Step 5: (GlcNAc)2 (Man)8 (Asn)1 <=> (GlcNAc)2 (Man)5 (Asn)1. G10694 + 3 H2O <=> G00012 + 3 D-Mannose (R12479, EC 3.2.1.113). Catalysed by mannosyl-oligosaccharide alpha-1,2-mannosidase: alpha-Man-Ia (119174872).

## Keratan sulfate degradation (module M00079, complete in this genome)
Step 1: Keratan sulfate <=> (Gal)2 (GlcNAc)2 (S)3. Reaction R07805. No gene is listed for this step.
Step 2: (Gal)2 (GlcNAc)2 (S)3 <=> (Gal)2 (GlcNAc)2 (S)2. G01945 + H2O <=> G01977 + Sulfate (R07806, EC 3.1.6.4). Catalysed by N-acetylgalactosamine-6-sulfatase: 119177296, 119177297.
Step 3: (Gal)2 (GlcNAc)2 (S)2 <=> (Gal)1 (GlcNAc)2 (S)2. G01977 + H2O <=> G13073 + D-Galactose (R07807, EC 3.2.1.23). Catalysed by beta-galactosidase: 119169326, 119177885, 119180722, 119181029, 119181500, 119181817, 119181818, 119181847, 119181848, 119181849, 119181850, 119181852, 119181853, 119181854, 119185072.
Step 4: (Gal)1 (GlcNAc)2 (S)2 <=> (Gal)1 (GlcNAc)2 (S)1. G13073 + H2O <=> G13074 + Sulfate (R07808, EC 3.1.6.14). Catalysed by N-acetylglucosamine-6-sulfatase: 119174271.
Step 5: (Gal)1 (GlcNAc)2 (S)1 <=> (Gal)1 (GlcNAc)1 (S)1. G13074 + H2O <=> G01391 + N-Acetyl-D-glucosamine (R07809, EC 3.2.1.52). Catalysed by hexosaminidase: 119166687, 119167801, 119173641, 119176953, 119178234, 119178235.
- Alternative to steps 4-5: (Gal)1 (GlcNAc)2 (S)2 <=> (Gal)1 (GlcNAc)1 (S)1. G13073 + H2O <=> G01391 + N-Acetyl-D-glucosamine 6-sulfate (R07810, EC 3.2.1.52). Catalysed by hexosaminidase: 119166687, 119167801, 119173641, 119176953, 119178234, 119178235.

## Molybdenum cofactor biosynthesis, GTP => molybdenum cofactor (module M00880, complete in this genome)
Step 1: GTP <=> (8S)-3',8-Cyclo-7,8-dihydroguanosine 5'-triphosphate. GTP + S-Adenosyl-L-methionine + Reduced acceptor <=> (8S)-3',8-Cyclo-7,8-dihydroguanosine 5'-triphosphate + 5'-Deoxyadenosine + L-Methionine + Acceptor (R09394, EC 4.1.99.22). Catalysed by GTP 3',8-cyclase / cyclic pyranopterin monophosphate synthase: Mocs1 (119174390).
Step 2: (8S)-3',8-Cyclo-7,8-dihydroguanosine 5'-triphosphate <=> Precursor Z. (8S)-3',8-Cyclo-7,8-dihydroguanosine 5'-triphosphate + H2O <=> Precursor Z + Diphosphate (R11372, EC 4.6.1.17). Catalysed by GTP 3',8-cyclase / cyclic pyranopterin monophosphate synthase: Mocs1.
Step 3: Precursor Z <=> Molybdopterin. Precursor Z + 2 Thiocarboxy-[sulfur-carrier protein] <=> Molybdopterin + 2 Sulfur-carrier protein (R09395, EC 2.8.1.12). Catalysed by molybdopterin synthase catalytic subunit: 119164304, Mocs2B (119176995).
Step 4: Molybdopterin <=> Adenylated molybdopterin. ATP + Molybdopterin <=> Diphosphate + Adenylated molybdopterin (R09726, EC 2.7.7.75). Catalysed by gephyrin: cin (119166912).
Step 5: Adenylated molybdopterin <=> Molybdoenzyme molybdenum cofactor. Adenylated molybdopterin + Molybdate <=> Molybdoenzyme molybdenum cofactor + AMP + H2O (R09735, EC 2.10.1.1). Catalysed by gephyrin: cin.

## C19-Steroid hormone biosynthesis, pregnenolone => testosterone => dihydrotestosterone (module M00976, complete in this genome)
Step 1: Pregnenolone <=> 17alpha-Hydroxypregnenolone. Pregnenolone + [Reduced NADPH---hemoprotein reductase] + Oxygen <=> 17alpha-Hydroxypregnenolone + [Oxidized NADPH---hemoprotein reductase] + H2O (R03783, EC 1.14.14.19). Catalysed by steroid 17alpha-monooxygenase / 17alpha-hydroxyprogesterone deacetylase: 119159398.
Step 2: 17alpha-Hydroxypregnenolone <=> Dehydroepiandrosterone. 17alpha-Hydroxypregnenolone + [Reduced NADPH---hemoprotein reductase] + Oxygen <=> Dehydroepiandrosterone + Acetate + [Oxidized NADPH---hemoprotein reductase] + H2O (R08517, EC 1.14.14.32). Catalysed by steroid 17alpha-monooxygenase / 17alpha-hydroxyprogesterone deacetylase: 119159398.
Step 3: Dehydroepiandrosterone <=> Androstenedione. Dehydroepiandrosterone + NAD+ <=> Androstenedione + NADH + H+ (R01837, EC 1.1.1.145, 5.3.3.1). Catalysed by 3beta-hydroxy-Delta5-steroid dehydrogenase / steroid Delta-isomerase: 119169799.
Step 4: Androstenedione <=> Testosterone. Testosterone + NAD+ <=> Androstenedione + NADH + H+ (R01836, EC 1.1.1.239). Catalysed by 17beta-estradiol 17-dehydrogenase / 3alpha(17beta)-hydroxysteroid dehydrogenase (NAD+): 119164305; 17beta-estradiol 17-dehydrogenase / all-trans-retinol dehydrogenase (NAD+) / 3alpha(17beta)-hydroxysteroid dehydrogenase (NAD+): 119179486; 17beta-estradiol 17-dehydrogenase / 3alpha(17beta)-hydroxysteroid dehydrogenase (NAD+) / 3-oxoacyl-[acyl-carrier protein] reductase alpha subunit: 119160888, 119171557, 119171558, 119171720, 119171721, 119173631, 119177352, 119177832, 119178227, 119178228, 119183138, 119188165, 119188166, 119188167, 119188169, 119188171, 119188204.
Step 5: Testosterone <=> Dihydrotestosterone. Dihydrotestosterone + NADP+ <=> Testosterone + NADPH + H+ (R02497, EC 1.3.1.22). Catalysed by 3-oxo-5-alpha-steroid 4-dehydrogenase 3 / polyprenol reductase: 119161359.

## Methionine degradation (module M00035, complete in this genome)
Step 1: L-Methionine <=> S-Adenosyl-L-methionine. Reaction R00177 (119170062, 119187445, 119187449), as in step 1 of module M00034.
Step 2: S-Adenosyl-L-methionine <=> S-Adenosyl-L-homocysteine. S-Adenosyl-L-methionine + DNA cytosine <=> S-Adenosyl-L-homocysteine + 5-Methylcytosine in DNA (R04858, EC 2.1.1.37). Catalysed by DNA (cytosine-5)-methyltransferase 1: 119164854, 119172320, 119178578; DNA (cytosine-5)-methyltransferase 3: 119161817, 142776583.
Step 3: S-Adenosyl-L-homocysteine <=> L-Homocysteine. S-Adenosyl-L-homocysteine + H2O <=> Adenosine + L-Homocysteine (R00192, EC 3.13.2.1). Catalysed by adenosylhomocysteinase: 119163436, Ahcy (119176472).
Step 4: L-Serine + L-Homocysteine <=> L-Cystathionine. L-Serine + L-Homocysteine <=> L-Cystathionine + H2O (R01290, EC 4.2.1.22). Catalysed by cystathionine beta-synthase: Cbs (119171605).

## Pyrimidine degradation, uracil => beta-alanine, thymine => 3-aminoisobutanoate (module M00046, complete in this genome)
Step 1: Uracil <=> 5,6-Dihydrouracil. 5,6-Dihydrouracil + NADP+ <=> Uracil + NADPH + H+ (R00978, EC 1.3.1.2). Catalysed by dihydropyrimidine dehydrogenase (NADP+): su(r) (119181419).
Step 2: 5,6-Dihydrouracil <=> 3-Ureidopropionate. Reaction R02269. No gene is listed for this step.
Step 3: 3-Ureidopropionate <=> beta-Alanine. 3-Ureidopropionate + H2O <=> beta-Alanine + CO2 + Ammonia (R00905, EC 3.5.1.6). Catalysed by beta-ureidopropionase: pyd3 (119176098).
Step 4: New starting compound: Thymine <=> (R)-5,6-Dihydrothymine. (R)-5,6-Dihydrothymine + NADP+ <=> Thymine + NADPH + H+ (R01415, EC 1.3.1.2). Catalysed by dihydropyrimidine dehydrogenase (NADP+): su(r).
Step 5: (R)-5,6-Dihydrothymine <=> (R)-3-Ureidoisobutyrate. Reaction R03055. No gene is listed for this step.
Step 6: (R)-3-Ureidoisobutyrate <=> (R)-3-Amino-2-methylpropanoate. (R)-3-Ureidoisobutyrate + H2O <=> (R)-3-Amino-2-methylpropanoate + CO2 + Ammonia (R04666, EC 3.5.1.6). Catalysed by beta-ureidopropionase: pyd3.

## Adenine ribonucleotide biosynthesis, IMP => ADP,ATP (module M00049, complete in this genome)
Step 1: IMP <=> N6-(1,2-Dicarboxyethyl)-AMP. GTP + IMP + L-Aspartate <=> GDP + Orthophosphate + N6-(1,2-Dicarboxyethyl)-AMP (R01135, EC 6.3.4.4). Catalysed by adenylosuccinate synthase: Adss (119165451).
Step 2: N6-(1,2-Dicarboxyethyl)-AMP <=> AMP. N6-(1,2-Dicarboxyethyl)-AMP <=> Fumarate + AMP (R01083, EC 4.3.2.2). Catalysed by adenylosuccinate lyase: Adsl.
Step 3: AMP => ADP. ATP + AMP <=> 2 ADP (R00127, EC 2.7.4.3). Catalysed by adenylate kinase: 119161223, 119161894, Ak1 (119162112), Ak2 (119179296), 119186087; adenylate kinase: Ak6 (119170030). Alternatively: Nucleoside triphosphate + AMP <=> NDP + ADP (R00333, EC 2.7.4.10). Catalysed by nucleoside-triphosphate--adenylate kinase: Ak3 (119170379).
Step 4: ADP <=> ATP. ATP + NDP <=> ADP + Nucleoside triphosphate (R00331, EC 2.7.4.6). Catalysed by nucleoside-diphosphate kinase: nmdyn-D6, 119170207, 119170325, nmdyn-D7, 119179593, awd, 119187341.

## Inositol phosphate metabolism, PI=> PIP2 => Ins(1,4,5)P3 => Ins(1,3,4,5)P4 (module M00130, complete in this genome)
Step 1: 1-Phosphatidyl-D-myo-inositol <=> 1-Phosphatidyl-1D-myo-inositol 4-phosphate. ATP + 1-Phosphatidyl-D-myo-inositol <=> ADP + 1-Phosphatidyl-1D-myo-inositol 4-phosphate (R03361, EC 2.7.1.67). Catalysed by phosphatidylinositol 4-kinase A: 119165310, Pi4KIIIalpha (119170117); phosphatidylinositol 4-kinase type 2: Pi4KIIalpha (119175658); phosphatidylinositol 4-kinase B: fwd (119175094).
Step 2: 1-Phosphatidyl-1D-myo-inositol 4-phosphate <=> 1-Phosphatidyl-D-myo-inositol 4,5-bisphosphate. ATP + 1-Phosphatidyl-1D-myo-inositol 4-phosphate <=> ADP + 1-Phosphatidyl-D-myo-inositol 4,5-bisphosphate (R03469, EC 2.7.1.68). Catalysed by 1-phosphatidylinositol-4-phosphate 5-kinase: 119172746, 119172807, PIP4K (119178444).
Step 3: 1-Phosphatidyl-D-myo-inositol 4,5-bisphosphate <=> D-myo-Inositol 1,4,5-trisphosphate. 1-Phosphatidyl-D-myo-inositol 4,5-bisphosphate + H2O <=> D-myo-Inositol 1,4,5-trisphosphate + 1,2-Diacyl-sn-glycerol (R03435, EC 3.1.4.11). Catalysed by phosphatidylinositol phospholipase C, gamma-1: sl (119176473); phosphatidylinositol phospholipase C, delta: 119181469; phosphatidylinositol phospholipase C, beta: norpA (119167699), Plc21C (119167706); phosphatidylinositol phospholipase C, epsilon: 119175883.
Step 4: D-myo-Inositol 1,4,5-trisphosphate <=> 1D-myo-Inositol 1,3,4,5-tetrakisphosphate. ATP + D-myo-Inositol 1,4,5-trisphosphate <=> ADP + 1D-myo-Inositol 1,3,4,5-tetrakisphosphate (R03433, EC 2.7.1.127). Catalysed by 1D-myo-inositol-triphosphate 3-kinase: 119167129.

## Glycosaminoglycan biosynthesis, linkage tetrasaccharide (module M00057, complete in this genome)
Step 1: [Protein]-L-serine <=> (Xyl)1 (Ser)1. UDP-D-xylose + [Protein]-L-serine <=> UDP + G00154 (R05925, EC 2.4.2.26). Catalysed by protein xylosyltransferase: 119179715.
Step 2: (Xyl)1 (Ser)1 <=> (Gal)1 (Xyl)1 (Ser)1. UDP-D-galactose + G00154 <=> UDP + G00155 (R05926, EC 2.4.1.133). Catalysed by xylosylprotein 4-beta-galactosyltransferase: beta4GalT7 (119180766).
Step 3: (Gal)1 (Xyl)1 (Ser)1 <=> (Gal)2 (Xyl)1 (Ser)1. UDP-D-galactose + G00155 <=> UDP + G00156 (R05927, EC 2.4.1.134). Catalysed by galactosylxylosylprotein 3-beta-galactosyltransferase: 119180578, 119180586.
Step 4: (Gal)2 (Xyl)1 (Ser)1 <=> (Gal)2 (GlcA)1 (Xyl)1 (Ser)1. UDP-D-glucuronate + G00156 <=> UDP + G00157 (R05928, EC 2.4.1.135). Catalysed by galactosylgalactosylxylosylprotein 3-beta-glucuronosyltransferase 3: 119167104, 119185027.

## Histidine degradation, histidine => N-formiminoglutamate => glutamate (module M00045, complete in this genome)
Step 1: L-Histidine <=> Urocanate. L-Histidine <=> Urocanate + Ammonia (R01168, EC 4.3.1.3). Catalysed by histidine ammonia-lyase: 119187861.
Step 2: Urocanate <=> 4-Imidazolone-5-propanoate. 4-Imidazolone-5-propanoate <=> Urocanate + H2O (R02914, EC 4.2.1.49). Catalysed by urocanate hydratase: 119174585.
Step 3: 4-Imidazolone-5-propanoate <=> N-Formimino-L-glutamate. 4-Imidazolone-5-propanoate + H2O <=> N-Formimino-L-glutamate (R02288, EC 3.5.2.7). Catalysed by imidazolonepropionase: 119188257.
Step 4: N-Formimino-L-glutamate <=> N-Formyl-L-glutamate. Reaction R02286. No gene is listed for this step.
Step 5: N-Formyl-L-glutamate <=> L-Glutamate. Reaction R00525. No gene is listed for this step.
- Alternative to steps 4-5: N-Formimino-L-glutamate <=> L-Glutamate. 5-Formiminotetrahydrofolate + L-Glutamate <=> Tetrahydrofolate + N-Formimino-L-glutamate (R02287, EC 2.1.2.5). Catalysed by glutamate formiminotransferase / formiminotetrahydrofolate cyclodeaminase: 119166904.

## Glycine cleavage system (module M00621, complete in this genome)
Step 1: Glycine + Lipoylprotein <=> [Protein]-S8-aminomethyldihydrolipoyllysine + CO2 (R03425, EC 1.4.4.2). Catalysed by glycine cleavage system P protein (glycine dehydrogenase): 119181428.
Step 2: [Protein]-S8-aminomethyldihydrolipoyllysine + Tetrahydrofolate <=> Dihydrolipoylprotein + 5,10-Methylenetetrahydrofolate + Ammonia (R04125, EC 2.1.2.10). Catalysed by glycine cleavage system T protein (aminomethyltransferase): 119163356.
Step 3: Dihydrolipoylprotein <=> Lipoylprotein. Dihydrolipoylprotein + NAD+ <=> Lipoylprotein + NADH + H+ (R03815, EC 1.8.1.4). Catalysed by dihydrolipoyl dehydrogenase: 119173917.
Step 4: From the substrate of step 2: Glycine + Tetrahydrofolate <=> Ammonia + 5,10-Methylenetetrahydrofolate. Glycine + Tetrahydrofolate + NAD+ <=> 5,10-Methylenetetrahydrofolate + Ammonia + CO2 + NADH + H+ (R01221, EC 1.4.1.27). Catalysed by glycine cleavage system P protein (glycine dehydrogenase): 119181428; dihydrolipoyl dehydrogenase: 119173917; glycine cleavage system T protein (aminomethyltransferase): 119163356; glycine cleavage system H protein: ppl (119176126).

## Fatty acid biosynthesis, initiation (module M00082, complete in this genome)
Step 1: Acetyl-CoA <=> Malonyl-CoA. ATP + Acetyl-CoA + HCO3- <=> ADP + Orthophosphate + Malonyl-CoA (R00742, EC 6.4.1.2). Catalysed by acetyl-CoA carboxylase / biotin carboxylase 1: ACC (119164092).
Step 2: Malonyl-CoA <=> Malonyl-[acyl-carrier protein]. Malonyl-CoA + Acyl-carrier protein <=> CoA + Malonyl-[acyl-carrier protein] (R01626, EC 2.3.1.39, 2.3.1.85). Catalysed by [acyl-carrier-protein] S-malonyltransferase: beg (119177123); fatty acid synthase, animal type: 119179026, 119179100, 119179104, 119179201, 119179258, 119179504, 119179527, 119185144.
Step 3: From the substrate of step 1: Acetyl-CoA <=> Acetyl-[acyl-carrier protein]. Acetyl-CoA + Acyl-carrier protein <=> CoA + Acetyl-[acyl-carrier protein] (R01624, EC 2.3.1.85). Catalysed by fatty acid synthase, animal type: 119179026, 119179100, 119179104, 119179201, 119179258, 119179504, 119179527, 119185144.
Step 4: Acetyl-[acyl-carrier protein] + Malonyl-[acyl-carrier protein] <=> Acetoacetyl-[acp]. Reaction R04355 (119179026, 119179100, 119179104, 119179201, 119179258, 119179504, 119179527, 119185144, 119174917), as in step 1 of module M00083.

## Triacylglycerol biosynthesis (module M00089, complete in this genome)
Step 1: sn-Glycerol 3-phosphate <=> 1-Acyl-sn-glycerol 3-phosphate. sn-Glycerol 3-phosphate + Acyl-CoA <=> 1-Acyl-sn-glycerol 3-phosphate + CoA (R00851, EC 2.3.1.15). Catalysed by glycerol-3-phosphate O-acyltransferase 1/2: mino (119175880); glycerol-3-phosphate O-acyltransferase 3/4: Gpat4 (119175927).
Step 2: 1-Acyl-sn-glycerol 3-phosphate <=> Phosphatidate. Phosphatidate + CoA <=> 1-Acyl-sn-glycerol 3-phosphate + Acyl-CoA (R02241, EC 2.3.1.51). Catalysed by lysophosphatidate acyltransferase: 119162061; lysophospholipid acyltransferase 1/2: oys (119170497); lysophosphatidic acid acyltransferase / lysophosphatidylinositol acyltransferase: 119174368; lysophosphatidiate acyltransferase: 119164811.
Step 3: Phosphatidate <=> 1,2-Diacyl-sn-glycerol. Phosphatidate + H2O <=> 1,2-Diacyl-sn-glycerol + Orthophosphate (R02239, EC 3.1.3.4). Catalysed by phospholipid phosphatase: 119163495, 119164882, 119180760, 119180988; phosphatidate phosphatase LPIN: Lpin (119167491).
Step 4: 1,2-Diacyl-sn-glycerol <=> Triacylglycerol. Triacylglycerol + CoA <=> 1,2-Diacyl-sn-glycerol + Acyl-CoA (R02251, EC 2.3.1.20). Catalysed by diacylglycerol O-acyltransferase 1: 119176579, mdy (119177361).

## UDP-GlcNAc biosynthesis, eukaryotes, Fru-6P => UDP-GlcNAc (module M00892, complete in this genome)
Step 1: D-Fructose 6-phosphate <=> D-Glucosamine 6-phosphate. L-Glutamine + D-Fructose 6-phosphate <=> L-Glutamate + D-Glucosamine 6-phosphate (R00768, EC 2.6.1.16). Catalysed by glutamine---fructose-6-phosphate transaminase (isomerizing): 119161307.
Step 2: D-Glucosamine 6-phosphate <=> N-Acetyl-D-glucosamine 6-phosphate. Acetyl-CoA + D-Glucosamine 6-phosphate <=> CoA + N-Acetyl-D-glucosamine 6-phosphate (R02058, EC 2.3.1.4). Catalysed by glucosamine-phosphate N-acetyltransferase: Gnpnat (119167266).
Step 3: N-Acetyl-D-glucosamine 6-phosphate <=> N-Acetyl-alpha-D-glucosamine 1-phosphate (R08193, EC 5.4.2.3). Catalysed by phosphoacetylglucosamine mutase: nst (119175897).
Step 4: N-Acetyl-alpha-D-glucosamine 1-phosphate <=> UDP-N-acetyl-alpha-D-glucosamine. UTP + N-Acetyl-alpha-D-glucosamine 1-phosphate <=> Diphosphate + UDP-N-acetyl-alpha-D-glucosamine (R00416, EC 2.7.7.23). Catalysed by UDP-N-acetylglucosamine/UDP-N-acetylgalactosamine diphosphorylase: mmy (119181000).

## Proline metabolism (module M00972, complete in this genome)
Step 1: L-Ornithine <=> L-Glutamate 5-semialdehyde. L-Ornithine + 2-Oxoglutarate <=> L-Glutamate 5-semialdehyde + L-Glutamate (R00667, EC 2.6.1.13). Catalysed by ornithine--oxo-acid transaminase: Oat (119175677).
Step 2: L-Glutamate 5-semialdehyde <=> (S)-1-Pyrroline-5-carboxylate. L-Glutamate 5-semialdehyde <=> (S)-1-Pyrroline-5-carboxylate + H2O (R03314). Non-enzymatic.
Step 3: (S)-1-Pyrroline-5-carboxylate <=> L-Proline. L-Proline + NAD+ <=> (S)-1-Pyrroline-5-carboxylate + NADH + H+ (R01248, EC 1.5.1.2). Catalysed by pyrroline-5-carboxylate reductase: 119170561, 119170687. Alternatively: L-Proline + NADP+ <=> (S)-1-Pyrroline-5-carboxylate + NADPH + H+ (R01251, EC 1.5.1.2). Catalysed by pyrroline-5-carboxylate reductase: 119170561, 119170687.
Step 4: L-Proline <=> (S)-1-Pyrroline-5-carboxylate. L-Proline + Quinone <=> (S)-1-Pyrroline-5-carboxylate + Hydroquinone (R01253, EC 1.5.5.2). Catalysed by proline dehydrogenase: slgA (119167840).

## GPI-anchor remodeling (module M00983, complete in this genome)
Step 1: C22970 <=> C22971. C22970 + H2O <=> C22971 + Hexadecanoic acid (R13398, EC 3.-.-.-). Catalysed by GPI inositol-deacylase: PGAP1 (119179351).
Step 2: C22971 <=> C22963. C22971 + H2O <=> C22963 + Ethanolamine phosphate (R13399, EC 3.1.-.-). Catalysed by ethanolamine phosphate phosphodiesterase: PGAP5 (119176521).
Step 3: C22963 <=> C22964. C22963 + H2O <=> C22964 + Unsaturated fatty acid (R13394, EC 3.1.1.-). Catalysed by post-GPI attachment to proteins factor 3: PGAP3 (119185763).
Step 4: C22964 <=> C22965. C22964 + Stearoyl-CoA <=> C22965 + CoA (R13396, EC 2.3.1.-). Catalysed by post-GPI attachment to proteins factor 2: 119164933, 119170087, 119179107.

## Serine biosynthesis, glycerate-3P => serine (module M00020, complete in this genome)
Step 1: 3-Phospho-D-glycerate <=> 3-Phosphonooxypyruvate. 3-Phospho-D-glycerate + NAD+ <=> 3-Phosphonooxypyruvate + NADH + H+ (R01513, EC 1.1.1.95). Catalysed by D-3-phosphoglycerate dehydrogenase / 2-oxoglutarate reductase: 119159589.
Step 2: 3-Phosphonooxypyruvate <=> O-Phospho-L-serine. O-Phospho-L-serine + 2-Oxoglutarate <=> 3-Phosphonooxypyruvate + L-Glutamate (R04173, EC 2.6.1.52). Catalysed by phosphoserine aminotransferase: 119172239.
Step 3: O-Phospho-L-serine <=> L-Serine. O-Phospho-L-serine + H2O <=> L-Serine + Orthophosphate (R00582, EC 3.1.3.3). Catalysed by phosphoserine phosphatase: 119184205.

## GABA (gamma-Aminobutyrate) shunt (module M00027, complete in this genome)
Step 1: L-Glutamate <=> 4-Aminobutanoate. L-Glutamate <=> 4-Aminobutanoate + CO2 (R00261, EC 4.1.1.15). Catalysed by glutamate decarboxylase: Gad1 (119171368).
Step 2: 4-Aminobutanoate <=> Succinate semialdehyde. 4-Aminobutanoate + 2-Oxoglutarate <=> Succinate semialdehyde + L-Glutamate (R01648, EC 2.6.1.19). Catalysed by 4-aminobutyrate aminotransferase / (S)-3-amino-2-methylpropionate transaminase: Gabat (119181924).
Step 3: Succinate semialdehyde <=> Succinate. Succinate semialdehyde + NAD+ + H2O <=> Succinate + NADH + H+ (R00713, EC 1.2.1.24). Catalysed by succinate-semialdehyde dehydrogenase: Ssadh (119174463).

## C10-C20 isoprenoid biosynthesis, non-plant eukaryotes (module M00367, complete in this genome)
Step 1: Dimethylallyl diphosphate + Isopentenyl diphosphate <=> Geranyl diphosphate. Dimethylallyl diphosphate + Isopentenyl diphosphate <=> Diphosphate + Geranyl diphosphate (R01658, EC 2.5.1.1). Catalysed by farnesyl diphosphate synthase: 119181434; geranylgeranyl diphosphate synthase, type III: qm (119187815).
Step 2: Geranyl diphosphate + Isopentenyl diphosphate <=> trans,trans-Farnesyl diphosphate. Geranyl diphosphate + Isopentenyl diphosphate <=> Diphosphate + trans,trans-Farnesyl diphosphate (R02003, EC 2.5.1.10). Catalysed by farnesyl diphosphate synthase: 119181434; geranylgeranyl diphosphate synthase, type III: qm.
Step 3: trans,trans-Farnesyl diphosphate + Isopentenyl diphosphate <=> Geranylgeranyl diphosphate. trans,trans-Farnesyl diphosphate + Isopentenyl diphosphate <=> Diphosphate + Geranylgeranyl diphosphate (R02061, EC 2.5.1.29). Catalysed by geranylgeranyl diphosphate synthase, type III: qm.

## Inositol phosphate metabolism, Ins(1,3,4)P3 => phytate (module M00132, complete in this genome)
Step 1: 1D-myo-Inositol 1,3,4-trisphosphate <=> 1D-myo-Inositol 1,3,4,6-tetrakisphosphate. ATP + 1D-myo-Inositol 1,3,4-trisphosphate <=> ADP + 1D-myo-Inositol 1,3,4,6-tetrakisphosphate (R03429, EC 2.7.1.159). Catalysed by inositol-1,3,4-trisphosphate 5/6-kinase / inositol-tetrakisphosphate 1-kinase: 119163988.
Step 2: 1D-myo-Inositol 1,3,4,6-tetrakisphosphate <=> 1D-myo-Inositol 1,3,4,5,6-pentakisphosphate. ATP + 1D-myo-Inositol 1,3,4,6-tetrakisphosphate <=> ADP + 1D-myo-Inositol 1,3,4,5,6-pentakisphosphate (R03478, EC 2.7.1.140). Catalysed by inositol-polyphosphate multikinase: 119187519.
Step 3: 1D-myo-Inositol 1,3,4,5,6-pentakisphosphate <=> Phytic acid. Phytic acid + ADP <=> 1D-myo-Inositol 1,3,4,5,6-pentakisphosphate + ATP (R05202, EC 2.7.1.158). Catalysed by inositol-pentakisphosphate 2-kinase: Ipk1 (119174876).

## Glycosaminoglycan biosynthesis, heparan sulfate backbone (module M00059, complete in this genome)
Step 1: (Gal)2 (GlcA)1 (Xyl)1 (Ser)1 <=> (Gal)2 (GlcA)1 (GlcNAc)1 (Xyl)1 (Ser)1. UDP-N-acetyl-D-glucosamine + G00157 <=> UDP + G00162 (R05930, EC 2.4.1.223). Catalysed by alpha-1,4-N-acetylglucosaminyltransferase EXTL3: botv (119174327).
Step 2: (Gal)2 (GlcA)1 (GlcNAc)1 (Xyl)1 (Ser)1 <=> (Gal)2 (GlcA)2 (GlcNAc)1 (Xyl)1 (Ser)1. UDP-D-glucuronate + G00162 <=> UDP + G00163 (R05935, EC 2.4.1.225). Catalysed by glucuronyl/N-acetylglucosaminyl transferase EXT1: ttv (119167082); glucuronyl/N-acetylglucosaminyl transferase EXT2: sotv (119165413).
Step 3: (Gal)2 (GlcA)2 (GlcNAc)1 (Xyl)1 (Ser)1 <=> (Gal)2 (GlcA)2 (GlcNAc)2 (Xyl)1 (Ser)1. UDP-N-acetyl-D-glucosamine + G00163 <=> UDP + G00164 (R05936, EC 2.4.1.224). Catalysed by alpha-1,4-N-acetylglucosaminyltransferase EXTL3: botv.

## Acylglycerol degradation (module M00098, complete in this genome)
Step 1: Triacylglycerol <=> 1,2-Diacyl-sn-glycerol. Triacylglycerol + H2O <=> 1,2-Diacyl-sn-glycerol + Fatty acid (R02250, EC 3.1.1.3). Catalysed by pancreatic triacylglycerol lipase: 119164163, 119165212, 119167136, 119167138, 119167139, 119180923, 119181856, 119181868, 119185261, 119187623, 119187686; pancreatic lipase-related protein 1: 119180573, 119180754, 119185617, 119187622; pancreatic lipase-related protein 2: 119170310, 119180862, 119180978; gastric triacylglycerol lipase: 119173888; endothelial lipase: 119168311.
Step 2: 1,2-Diacyl-sn-glycerol <=> 1-Acylglycerol. 1,2-Diacyl-sn-glycerol + H2O <=> 1-Acylglycerol + Fatty acid (R02687, EC 3.1.1.3). Catalysed by pancreatic triacylglycerol lipase: 119164163, 119165212, 119167136, 119167138, 119167139, 119180923, 119181856, 119181868, 119185261, 119187623, 119187686; pancreatic lipase-related protein 1: 119180573, 119180754, 119185617, 119187622; pancreatic lipase-related protein 2: 119170310, 119180862, 119180978; gastric triacylglycerol lipase: 119173888; endothelial lipase: 119168311.
Step 3: 1-Acylglycerol <=> Glycerol. 1-Acylglycerol + H2O <=> Glycerol + Fatty acid (R01351, EC 3.1.1.23). Catalysed by acylglycerol lipase: 119164868, 119164914, 119164915; abhydrolase domain-containing protein 16A: 119186533.

## Propanoyl-CoA metabolism, propanoyl-CoA => succinyl-CoA (module M00741, complete in this genome)
Step 1: Propanoyl-CoA <=> (S)-Methylmalonyl-CoA. ATP + Propanoyl-CoA + HCO3- <=> ADP + Orthophosphate + (S)-Methylmalonyl-CoA (R01859, EC 6.4.1.3). Catalysed by propionyl-CoA carboxylase alpha subunit: 119175718; propionyl-CoA carboxylase beta subunit: 119159452.
Step 2: (S)-Methylmalonyl-CoA <=> (R)-Methylmalonyl-CoA. (R)-Methylmalonyl-CoA <=> (S)-Methylmalonyl-CoA (R02765, EC 5.1.99.1). Catalysed by methylmalonyl-CoA/ethylmalonyl-CoA epimerase: 119172250, 119172259.
Step 3: (R)-Methylmalonyl-CoA <=> Succinyl-CoA (R00833, EC 5.4.99.2). Catalysed by methylmalonyl-CoA mutase: 119174705.

## UDP-Glc biosynthesis, Glc => UDP-Glc (module M00549, complete in this genome)
Step 1: alpha-D-Glucose <=> alpha-D-Glucose 6-phosphate. Reaction R01786 (119174351, Hex-A), as in step 1 of module M00001.
Step 2: alpha-D-Glucose 6-phosphate <=> D-Glucose 1-phosphate. D-Glucose 1-phosphate <=> alpha-D-Glucose 6-phosphate (R00959, EC 5.4.2.2). Catalysed by phosphoglucomutase: 119181323; phosphoglucomutase / phosphopentomutase: 119169973, Pgm2a (119169974).
Step 3: D-Glucose 1-phosphate <=> UDP-glucose. UTP + D-Glucose 1-phosphate <=> Diphosphate + UDP-glucose (R00289, EC 2.7.7.9). Catalysed by UTP--glucose-1-phosphate uridylyltransferase: UGP (119167518).

## Betaine biosynthesis, choline => betaine (module M00555, complete in this genome)
Step 1: Choline <=> Betaine aldehyde. Choline + Acceptor <=> Betaine aldehyde + Reduced acceptor (R01025, EC 1.1.99.1). Catalysed by choline dehydrogenase: 119159804, 119178320.
Step 2: Betaine aldehyde <=> Betaine. Betaine aldehyde + NAD+ + H2O <=> Betaine + NADH + 2 H+ (R02565, EC 1.2.1.8). Catalysed by aldehyde dehydrogenase family 7 member A1: Aldh7A1 (119184540). Alternatively: Betaine aldehyde + NADP+ + H2O <=> Betaine + NADPH + 2 H+ (R02566, EC 1.2.1.8). Catalysed by aldehyde dehydrogenase family 7 member A1: Aldh7A1.

## Phosphatidylcholine (PC) biosynthesis, choline => PC (module M00090, complete in this genome)
Step 1: Choline <=> Choline phosphate. ATP + Choline <=> ADP + Choline phosphate (R01021, EC 2.7.1.32). Catalysed by choline/ethanolamine kinase: 119170411.
Step 2: Choline phosphate <=> CDP-choline. CTP + Choline phosphate <=> Diphosphate + CDP-choline (R01890, EC 2.7.7.15). Catalysed by choline-phosphate cytidylyltransferase: 119178093.
Step 3: CDP-choline <=> Phosphatidylcholine. CDP-choline + 1,2-Diacyl-sn-glycerol <=> CMP + Phosphatidylcholine (R01321, EC 2.7.8.2). Catalysed by choline/ethanolamine phosphotransferase: 119170141.

## Phosphatidylethanolamine (PE) biosynthesis, ethanolamine => PE (module M00092, complete in this genome)
Step 1: Ethanolamine <=> Ethanolamine phosphate. ATP + Ethanolamine <=> ADP + Ethanolamine phosphate (R01468, EC 2.7.1.82). Catalysed by ethanolamine kinase: eas (119169086), 119170892; choline/ethanolamine kinase: 119170411.
Step 2: Ethanolamine phosphate <=> CDP-ethanolamine. CTP + Ethanolamine phosphate <=> Diphosphate + CDP-ethanolamine (R02038, EC 2.7.7.14). Catalysed by ethanolamine-phosphate cytidylyltransferase: Pect (119180113).
